A KEGG organism pathway
Organism: Escherichia coli O25b:K100:H4-ST131 EC958 (UPEC) (Prokaryotes > Bacteria > Enterobacteria > Escherichia)
Projected from a reference pathway through KEGG orthologs, so not all of it need apply to this organism.

Reactions:
  2-Hydroxy-2,4-pentadienoate => 4-Hydroxy-2-oxopentanoate. 2-Hydroxy-2,4-pentadienoate + H2O <=> 4-Hydroxy-2-oxopentanoate (R02601, EC 4.2.1.80). Catalysed by 2-keto-4-pentenoate hydratase: EC958_0494.
  4-Hydroxy-2-oxopentanoate => Pyruvate + Acetaldehyde. Acetaldehyde + Pyruvate <=> 4-Hydroxy-2-oxopentanoate (R00750, EC 4.1.3.39). Catalysed by 4-hydroxy 2-oxovalerate aldolase: EC958_0496.
  Acetaldehyde => Acetyl-CoA. Acetaldehyde + CoA + NAD+ <=> Acetyl-CoA + NADH + H+ (R00228, EC 1.2.1.10). Catalysed by acetaldehyde dehydrogenase: EC958_0495.

This pathway is Dioxin degradation - Escherichia coli O25b:K100:H4-ST131 EC958 (UPEC).
KEGG pathway ecos00621
Class: Metabolism > Xenobiotics biodegradation and metabolism

Dioxins and dioxin-like compounds, including PCDDs, PCDFs and PCBs, are persistent organic pollutants (POPs) that are resistant to environmental degradation. However, POPs can be degraded by certain microorganisms with acquisition of a novel set of enzymes, such as biphenyl degradation by Paraburkholderia xenovorans LB400 involving four novel enzymes encoded in operon-like structures. DDT, another POP, and carbazol are also known to be degraded in similar pathways.
